Organism: Escherichia coli O157:H7
Category: Metabolite Pathway / Metabolic
Propagated by homology from SMP0641529

Description
Phospholipids are membrane components in E. coli. The major phospholipids of E. coli are phosphatidylethanolamine, phosphatidylglycerol, and cardiolipin. All phospholipids contain sn-glycerol-3-phosphate esterified with fatty acids at the sn-1 and sn-2 positions. The reaction starts from a glycerone phosphate (dihydroxyacetone phosphate) produced in glycolysis. The glycerone phosphate is transformed into an sn-glycerol 3-phosphate (glycerol 3 phosphate) by NADPH-driven glycerol-3-phosphate dehydrogenase. sn-Glycerol 3-phosphate is transformed to a 1-acyl-sn-glycerol 3-phosphate (lysophosphatidic acid). This can be achieved by an sn-glycerol-3-phosphate acyltransferase that interacts either with a long-chain acyl-CoA or with an acyl-[acp]. The 1-acyl-sn-glycerol 3-phosphate is transformed into a 1,2-diacyl-sn-glycerol 3-phosphate (phosphatidic acid) through a 1-acylglycerol-3-phosphate O-acyltransferase. This compound is then converted into a CPD-diacylglycerol through a CTP phosphatidate cytididyltransferase. CPD-diacylglycerol can be transformed either into an L-1-phosphatidylserine or an L-1-phosphatidylglycerol-phosphate through a phosphatidylserine synthase or a phosphatidylglycerophosphate synthase, respectively. The L-1-phosphatidylserine transforms into L-1-phosphatidylethanolamine through a phosphatidylserine decarboxylase. On the other hand, L-1-phosphatidylglycerol-phosphate gets transformed into an L-1-phosphatidyl-glycerol through a phosphatidylglycerophosphatase. These 2 products combine to produce a cardiolipin and an ethanolamine. The L-1 phosphatidyl-glycerol can also interact with cardiolipin synthase resulting in a glycerol and a cardiolipin.

References
PMID 8041620, PMID 9278503, PMID 16738553, PMID 10074094, PMID 6251087, PMID 6997313, PMID 1557036, PMID 2995358, PMID 2002065, PMID 9205837, PMID 3042771, PMID 7610040

Pathway: Cardiolipin Biosynthesis CL(18:2(9Z,12Z)/18:2(9Z,12Z)/18:2(9Z,12Z)/18:2(9Z,12Z)) (SMP0676342)